One subsystem of SyntrophocurvumAlkaliphilum.mdl (vicru93/Community-scale-metabolic-modelling-in-AD), a genome-scale metabolic model of an organism or community that the file does not name: 4 reactions and 1 gene.
The model file names no subsystems; reactions are grouped by the subsystem or pathway that their identifiers have in BiGG, VMH, KEGG or MetaCyc, so a group may be only a fragment of its pathway.

- H2O + GTP => Formate + H+ + 7,8-Dihydroneopterin 3'-triphosphate in the cytosol. GTP 7,8-8,9-dihydrolase (EC 3.5.4.16), encoded by REF_Candidatus_Syntrophocurvum_alkaliphilum_rast.CDS.1293.
- 1-4-Dihydroxy-2-naphthoate + Farnesylfarnesylgeraniol => 2-Demethylmenaquinol 8 + CO2 + PPi in the cytosol. 1,4-dihydroxy-2-naphthoate octaprenyltransferase (EC 2.5.1.74), no gene assigned.
- 2-Octaprenyl-3-methyl-5-hydroxy-6-methoxy-1,4-benzoquinol + S-Adenosyl-L-methionine => Ubiquinol-8 + S-Adenosyl-homocysteine + H+ in the cytosol. 5-demethylubiquinone-8 methyltransferase (EC 2.1.1.64), no gene assigned.
- S-Adenosyl-L-methionine + 2-Octaprenyl-6-methoxy-1,4-benzoquinol => S-Adenosyl-homocysteine + H+ + 2-Octaprenyl3-methyl-6-methoxy- 1,4-benzoquinol in the cytosol. 2-Octaprenyl-6-methoxy-benzoquinol methylase (EC 2.1.1.201), no gene assigned.

Subsystem: superpathway of chorismate metabolism